Inositol phosphate metabolism in Homo sapiens
Subsystem of blankName (saracardoso/Metabolic_Models), a genome-scale metabolic model of Homo sapiens. It holds 87 reactions and 108 genes.

1. MAR07654, EC 2.7.4.21
   5-pp-inspP5 + H2O -> H+ + myo-inositol-hexakisphosphate + Pi  (nucleus)
   Genes: IP6K2 or PPIP5K2 or IP6K3 or PPIP5K1 or IP6K1 Closed in the default model.

2. MAR08800, EC 2.7.1.151
   1D-myo-inositol-1,3,4,6-tetrakisphosphate + ATP -> 1D-myo-inositol-1,3,4,5,6-pentakisphosphate + ADP + H+  (nucleus)
   Genes: IPMK

3. MAR08836, EC 2.7.4.21
   1D-myo-inositol-bisdiphosphate-tetrakisphosphate + 2 H2O -> 1D-myo-inositol-1,3,4,5,6-pentakisphosphate + H+ + Pi + PPi  (nucleus)
   Genes: IP6K2 or PPIP5K2 or IP6K3 or PPIP5K1 or IP6K1 Closed in the default model.

4. MAR00663, EC 3.1.4.11
   H2O + PI pool -> 1,2-diacylglycerol-LD-PI pool + H+ + inositol-1-phosphate  (cytosol)
   Genes: PLCB4 or PLCH1 or PLCD4 or PLCL1 or PLCG1 or PLCB2 or PLCE1 or PLCZ1 or PLCH2 or PLCB3 or PLCL2 or PLCD3 or PLCB1 or PLCD1 or PLCG2 or PLCXD2
   Evidence: PMID 11509606, 7356635 Closed in the default model.

5. MAR04308, EC 5.5.1.4
   inositol-1-phosphate -> glucose-6-phosphate  (cytosol)
   Genes: ISYNA1
   Evidence: PMID 12941308

6. MAR06572, EC 5.5.1.4
   glucose-6-phosphate -> 1D-myo-inositol-3-phosphate  (cytosol)
   Genes: ISYNA1

7. MAR06571, EC 3.1.3.25
   1D-myo-inositol-3-phosphate + H2O -> inositol + Pi  (cytosol)
   Genes: BPNT2 or IMPA1 or IMPA2

8. MAR06539, EC 1.13.99.1
   inositol + O2 -> glucuronate + H+ + H2O  (cytosol)
   Genes: MIOX
   Evidence: PMID 15504367, 2226462, 6822903 Closed in the default model.

9. MAR06540, EC 3.1.3.25
   H2O + inositol-1-phosphate -> inositol + Pi  (cytosol)
   Genes: BPNT2 or IMPA1 or IMPA2
   Evidence: PMID 1319157, 2829849, 2906139, 2999094

10. MAR06542, EC 2.7.1.137
   ATP + PI pool -> 1-phosphatidyl-1D-myo-inositol-3-phosphate + ADP + H+  (cytosol)
   Genes: PIK3C3 Closed in the default model.

11. MAR06543, EC 3.1.3.64
   1-phosphatidyl-1D-myo-inositol-3-phosphate + H2O -> PI pool + Pi  (cytosol)
   Genes: MTMR12 or MTM1
   Evidence: PMID 7556092

12. MAR06546, EC 2.7.1.67
   ATP + PI pool -> 1-phosphatidyl-1D-myo-inositol-4-phosphate + ADP + H+  (cytosol)
   Genes: PI4K2B or PI4KB or PI4K2A or PI4KA
   Evidence: PMID 7556092

13. MAR06547, EC 3.1.3.-
   1-phosphatidyl-1D-myo-inositol-4-phosphate + H2O -> PI pool + Pi  (cytosol)
   Genes: MTMR7 or PHPT1 or MTMR1 or MTMR2 or MTMR8 or TNS2 or NT5DC3 or FIG4 or PLPPR5 or NT5C or SGPP1 or CTDSPL2 or PTPRQ or MTMR6 or DUSP11 or PTPDC1 or PLPP7 or SGPP2 or MTMR14 or INPPL1 or PMPCA or INPP5F or NT5M or PLPP6 or SACM1L or MDP1
   Evidence: PMID 7556092 Closed in the default model.

14. MAR06579, EC 2.7.1.68
   ATP + PI pool -> 1-phosphatidyl-1D-myo-inositol-5-phosphate + ADP + H+  (cytosol)
   Genes: PIP5K1B or PIP5K1A or PIP5KL1 or PIP5K1C
   Evidence: PMID 9211928, 10231032, 11493657, 10358929 Closed in the default model.

15. MAR06554, EC 2.7.1.149
   1-phosphatidyl-1D-myo-inositol-5-phosphate + ATP -> ADP + H+ + phosphatidylinositol-4,5-bisphosphate  (cytosol)
   Genes: PIP4K2A or PIP4K2C or PIP4K2B
   Evidence: PMID 9356448, 7567999, 11756679, 9295334, 7567999, 11756679, 9356448, 7556092 Closed in the default model.

16. MAR06552, EC 3.1.3.36
   H2O + phosphatidylinositol-4,5-bisphosphate -> 1-phosphatidyl-1D-myo-inositol-4-phosphate + Pi  (cytosol)
   Genes: SYNJ2 or OCRL or INPP5E or SYNJ1 or INPP5B Closed in the default model.

17. MAR06548, EC 2.7.1.154
   1-phosphatidyl-1D-myo-inositol-4-phosphate + ATP -> 1-phosphatidyl-1D-myo-inositol-3,4-bisphosphate + ADP + H+  (cytosol)
   Genes: (PIK3C2A and PIK3C2B) or PIK3C2G or PIK3R5

18. MAR06549, EC 3.1.3.66
   1-phosphatidyl-1D-myo-inositol-3,4-bisphosphate + H2O -> 1-phosphatidyl-1D-myo-inositol-3-phosphate + Pi  (cytosol)
   Genes: INPP4A or INPP4B

19. MAR06544, EC 2.7.1.150
   1-phosphatidyl-1D-myo-inositol-3-phosphate + ATP -> 1-phosphatidyl-myo-inositol-3,5-bisphosphate + ADP + H+  (cytosol)
   Genes: PIKFYVE
   Evidence: PMID 9211928, 10231032, 11493657, 10358929

20. MAR06545, EC 3.1.3.-
   1-phosphatidyl-myo-inositol-3,5-bisphosphate + H2O -> 1-phosphatidyl-1D-myo-inositol-3-phosphate + Pi  (cytosol)
   Genes: MTMR7 or PHPT1 or MTMR1 or MTMR2 or MTMR8 or TNS2 or NT5DC3 or FIG4 or PLPPR5 or NT5C or SGPP1 or CTDSPL2 or PTPRQ or MTMR6 or DUSP11 or PTPDC1 or PLPP7 or SGPP2 or MTMR14 or INPPL1 or PMPCA or INPP5F or ASB12 or NT5M or PLPP6 or SACM1L or MDP1

21. MAR08813, EC 2.7.1.68
   1-phosphatidyl-1D-myo-inositol-3-phosphate + ATP -> 1-phosphatidyl-1D-myo-inositol-3,4-bisphosphate + ADP + H+  (cytosol)
   Genes: PIP5K1B or PIP5K1A or PIP5KL1 or PIP5K1C Closed in the default model.

22. MAR06550, EC 3.1.3.67
   1-phosphatidyl-1D-myo-inositol-3,4-bisphosphate + H2O -> 1-phosphatidyl-1D-myo-inositol-4-phosphate + Pi  (cytosol)
   Genes: TPTE2 or PTEN Closed in the default model.

23. MAR06551, EC 2.7.1.68
   1-phosphatidyl-1D-myo-inositol-4-phosphate + ATP -> ADP + H+ + phosphatidylinositol-4,5-bisphosphate  (cytosol)
   Genes: PIP5K1B or PIP5K1A or PIP5KL1 or PIP5K1C Closed in the default model.

24. MAR06553, EC 3.1.3.78
   H2O + phosphatidylinositol-4,5-bisphosphate -> 1-phosphatidyl-1D-myo-inositol-5-phosphate + Pi  (cytosol)
   Genes: PIP4P2 or PIP4P1 Closed in the default model.

25. MAR06583, EC 3.1.3.67
   1-phosphatidyl-1D-myo-inositol-5-phosphate + H2O -> PI pool + Pi  (cytosol)
   Genes: TPTE2 or PTEN
   Evidence: PMID 7556092, 9367831 Closed in the default model.

26. MAR06587, EC 2.7.1.137
   1-phosphatidyl-1D-myo-inositol-5-phosphate + ATP -> 1-phosphatidyl-myo-inositol-3,5-bisphosphate + ADP + H+  (cytosol)
   Genes: PIK3C3
   Evidence: PMID 9211928, 9043658, 11493657, 10358929 Closed in the default model.

27. MAR08824, EC 2.7.1.137
   1-phosphatidyl-1D-myo-inositol-5-phosphate + ATP -> ADP + H+ + phosphatidylinositol-3,5-bisphosphate  (cytosol)
   Genes: PIK3C3 Closed in the default model.

28. MAR06591, EC 3.1.3.-
   H2O + phosphatidylinositol-3,5-bisphosphate -> 1-phosphatidyl-1D-myo-inositol-5-phosphate + Pi  (cytosol)
   Genes: MTMR7 or PHPT1 or MTMR1 or MTMR2 or MTMR8 or TNS2 or NT5DC3 or FIG4 or PLPPR5 or NT5C or SGPP1 or CTDSPL2 or PTPRQ or MTMR6 or DUSP11 or PTPDC1 or PLPP7 or SGPP2 or MTMR14 or INPPL1 or PMPCA or INPP5F or NT5M or PLPP6 or SACM1L or MDP1
   Evidence: PMID 7556092 Closed in the default model.

29. MAR06595, EC 2.7.1.68
   ATP + phosphatidylinositol-3,5-bisphosphate -> ADP + H+ + phosphatidylinositol-3,4,5-trisphosphate  (cytosol)
   Genes: PIP5K1B or PIP5K1A or PIP5KL1 or PIP5K1C
   Evidence: PMID 9211928, 10231032, 11493657, 10358929 Closed in the default model.

30. MAR06556, EC 3.1.3.67
   H2O + phosphatidylinositol-3,4,5-trisphosphate -> phosphatidylinositol-4,5-bisphosphate + Pi  (cytosol)
   Genes: TPTE2 or PTEN Closed in the default model.

31. MAR06555, EC 2.7.1.153
   ATP + phosphatidylinositol-4,5-bisphosphate -> ADP + H+ + phosphatidylinositol-3,4,5-trisphosphate  (cytosol)
   Genes: (PIK3CA and PIK3R1) or PIK3CB or PIK3R2 or PIK3CG or PIK3R3 or HCST or PIK3R5 or PIK3CD or PIK3R6 Closed in the default model.

32. MAR06557, EC 3.1.3.-
   H2O + phosphatidylinositol-3,4,5-trisphosphate -> 1-phosphatidyl-1D-myo-inositol-3,4-bisphosphate + Pi  (cytosol)
   Genes: MTMR7 or PHPT1 or MTMR1 or MTMR2 or MTMR8 or TNS2 or NT5DC3 or FIG4 or PLPPR5 or NT5C or SGPP1 or CTDSPL2 or PTPRQ or MTMR6 or DUSP11 or PTPDC1 or PLPP7 or SGPP2 or MTMR14 or INPPL1 or PMPCA or INPP5F or ASB12 or NT5M or PLPP6 or SACM1L or MDP1
   Evidence: PMID 7556092 Closed in the default model.

33. MAR06592, EC 2.7.1.68
   1-phosphatidyl-1D-myo-inositol-3,4-bisphosphate + ATP -> ADP + H+ + phosphatidylinositol-3,4,5-trisphosphate  (cytosol)
   Genes: PIP5K1B or PIP5K1A or PIP5KL1 or PIP5K1C
   Evidence: PMID 9211928, 10231032, 11493657, 10358929 Closed in the default model.

34. MAR06558, EC 3.1.3.67
   H2O + phosphatidylinositol-3,4,5-trisphosphate -> phosphatidylinositol-3,5-bisphosphate + Pi  (cytosol)
   Genes: TPTE2 or PTEN
   Evidence: PMID 7556092 Closed in the default model.

35. MAR06559, EC 3.1.4.11
   H2O + phosphatidylinositol-4,5-bisphosphate -> 1,2-diacylglycerol-LD-PI pool + D-myo-inositol-1,4,5-trisphosphate + H+  (cytosol)
   Genes: PLCB4 or PLCH1 or PLCD4 or PLCL1 or PLCG1 or PLCB2 or PLCE1 or PLCZ1 or PLCH2 or PLCB3 or PLCL2 or PLCD3 or PLCB1 or PLCD1 or PLCG2 or PLCXD2 Closed in the default model.

36. MAR06560, EC 3.1.3.56
   D-myo-inositol-1,4,5-trisphosphate + H2O -> 1D-myo-inositol-1,4-bisphosphate + Pi  (cytosol)
   Genes: INPP5A or INPP5K or INPP5J Closed in the default model.

37. MAR06561, EC 3.1.3.57
   1D-myo-inositol-1,4-bisphosphate + H2O -> 1D-myo-inositol-4-phosphate + Pi  (cytosol)
   Genes: INPP1

38. MAR06562, EC 3.1.3.25
   1D-myo-inositol-4-phosphate + H2O -> inositol + Pi  (cytosol)
   Genes: BPNT2 or IMPA1 or IMPA2

39. MAR08806
   1D-myo-inositol-1,4-bisphosphate + H2O -> inositol-1-phosphate + Pi  (cytosol) Closed in the default model.

40. MAR06563, EC 2.7.1.127
   ATP + D-myo-inositol-1,4,5-trisphosphate -> 1D-myo-inositol-1,3,4,5-tetrakisphosphate + ADP + H+  (cytosol)
   Genes: ITPKC or ITPKA or ITPKB

41. MAR06564, EC 3.1.3.62
   1D-myo-inositol-1,3,4,5-tetrakisphosphate + H2O -> D-myo-inositol-1,4,5-trisphosphate + Pi  (cytosol)
   Genes: MINPP1

42. MAR06573, EC 2.7.1.151
   ATP + D-myo-inositol-1,4,5-trisphosphate -> 1D-myo-inositol-1,4,5,6-tetrakisphosphate + ADP + H+  (cytosol)
   Genes: IPMK

43. MAR06574, EC 2.7.1.151
   1D-myo-inositol-1,4,5,6-tetrakisphosphate + ATP -> 1D-myo-inositol-1,3,4,5,6-pentakisphosphate + ADP + H+  (cytosol)
   Genes: IPMK

44. MAR06576, EC 2.7.1.158
   1D-myo-inositol-1,3,4,5,6-pentakisphosphate + ATP -> ADP + H+ + myo-inositol-hexakisphosphate  (cytosol)
   Genes: IPPK

45. MAR07652, EC 2.7.4.21
   ATP + myo-inositol-hexakisphosphate -> 5-pp-inspP5 + ADP  (cytosol)
   Genes: IP6K2 or PPIP5K2 or IP6K3 or PPIP5K1 or IP6K1

46. MAR07655, EC 3.6.1.52
   5-pp-inspP5 + H2O -> H+ + myo-inositol-hexakisphosphate + Pi  (cytosol)
   Genes: NUDT10 or NUDT4 or NUDT11 or NUDT3 Closed in the default model.

47. MAR07656, EC 2.7.4.24
   5-pp-inspP5 + ATP -> 1D-myo-inositol-bisdiphosphate-tetrakisphosphate + ADP  (cytosol)
   Genes: PPIP5K2 or PPIP5K1

48. MAR08835, EC 2.7.4.21
   1D-myo-inositol-bisdiphosphate-tetrakisphosphate + 2 H2O -> 1D-myo-inositol-1,3,4,5,6-pentakisphosphate + H+ + Pi + PPi  (cytosol)
   Genes: IP6K2 or PPIP5K2 or IP6K3 or PPIP5K1 or IP6K1

49. MAR10067
   1D-myo-inositol-1,3,4,5,6-pentakisphosphate + H2O -> 1D-myo-inositol-1,4,5,6-tetrakisphosphate + Pi  (cytosol)
   Genes: IPMK

50. MAR10068
   1D-myo-inositol-1,4,5,6-tetrakisphosphate + H2O -> D-myo-inositol-1,4,5-trisphosphate + Pi  (cytosol)

51. MAR06565, EC 3.1.3.56, 3.1.3.86
   1D-myo-inositol-1,3,4,5-tetrakisphosphate + H2O -> 1D-myo-inositol-1,3,4-trisphosphate + Pi  (cytosol)
   Genes: INPP5A or INPP5K or INPP5D or INPP5J

52. MAR06566, EC 2.7.1.159
   1D-myo-inositol-1,3,4-trisphosphate + ATP -> 1D-myo-inositol-1,3,4,5-tetrakisphosphate + ADP + H+  (cytosol)
   Genes: ITPK1

53. MAR06567, EC 2.7.1.159
   1D-myo-inositol-1,3,4-trisphosphate + ATP -> 1D-myo-inositol-1,3,4,6-tetrakisphosphate + ADP + H+  (cytosol)
   Genes: ITPK1

54. MAR06568, EC 2.7.1.140
   1D-myo-inositol-1,3,4,6-tetrakisphosphate + ATP -> 1D-myo-inositol-1,3,4,5,6-pentakisphosphate + ADP + H+  (cytosol)
   Genes: IPMK

55. MAR06569, EC 3.1.3.57
   1D-myo-inositol-1,3,4-trisphosphate + H2O -> 1D-myo-inositol-3,4-bisphosphate + Pi  (cytosol)
   Genes: INPP1

56. MAR06570, EC 3.1.3.66
   1D-myo-inositol-3,4-bisphosphate + H2O -> 1D-myo-inositol-3-phosphate + Pi  (cytosol)
   Genes: INPP4A or INPP4B

57. MAR08801
   1D-myo-inositol-1,3,4-trisphosphate + H2O -> inositol-1,3-bisphosphate + Pi  (cytosol)

58. MAR08802
   H2O + inositol-1,3-bisphosphate -> inositol-1-phosphate + Pi  (cytosol)
   Genes: MTM1

59. MAR08822, EC 3.1.4.11
   1-phosphatidyl-1D-myo-inositol-4-phosphate + H2O -> 1,2-diacylglycerol-LD-PI pool + 1D-myo-inositol-1,4-bisphosphate + H+  (cytosol)
   Genes: PLCB4 or PLCH1 or PLCD4 or PLCL1 or PLCG1 or PLCB2 or PLCE1 or PLCZ1 or PLCH2 or PLCB3 or PLCL2 or PLCD3 or PLCB1 or PLCD1 or PLCG2 or PLCXD2

60. MAR08815, EC 2.7.1.68
   1-phosphatidyl-1D-myo-inositol-3-phosphate + ATP -> ADP + H+ + phosphatidylinositol-3,5-bisphosphate  (cytosol)
   Genes: PIP5K1B or PIP5K1A or PIP5KL1 or PIP5K1C Closed in the default model.

61. MAR06580, EC 2.7.1.68
   ATP + PI pool -> 1-phosphatidyl-1D-myo-inositol-5-phosphate + ADP + H+  (Golgi apparatus)
   Genes: PIP5K1B or PIP5K1A or PIP5KL1 or PIP5K1C
   Evidence: PMID 9211928, 10231032, 11493657, 10358929 Closed in the default model.

62. MAR06584, EC 3.1.3.67
   1-phosphatidyl-1D-myo-inositol-5-phosphate + H2O -> PI pool + Pi  (Golgi apparatus)
   Genes: TPTE2 or PTEN
   Evidence: PMID 7556092, 9367831 Closed in the default model.

63. MAR06581, EC 2.7.1.68
   ATP + PI pool -> 1-phosphatidyl-1D-myo-inositol-5-phosphate + ADP + H+  (endoplasmic reticulum)
   Genes: PIP5K1B or PIP5K1A or PIP5KL1 or PIP5K1C
   Evidence: PMID 9211928, 10231032, 11493657, 10358929 Closed in the default model.

64. MAR06585, EC 3.1.3.67
   1-phosphatidyl-1D-myo-inositol-5-phosphate + H2O -> PI pool + Pi  (endoplasmic reticulum)
   Genes: TPTE2 or PTEN
   Evidence: PMID 7556092, 9367831 Closed in the default model.

65. MAR08799, EC 2.7.1.151
   1D-myo-inositol-1,3,4,5-tetrakisphosphate + ATP -> 1D-myo-inositol-1,3,4,5,6-pentakisphosphate + ADP + H+  (nucleus)
   Genes: IPMK

66. MAR08803, EC 2.7.1.151
   1D-myo-inositol-1,4,5,6-tetrakisphosphate + ATP -> 1D-myo-inositol-1,3,4,5,6-pentakisphosphate + ADP + H+  (nucleus)
   Genes: IPMK

67. MAR08804, EC 2.7.1.151
   ATP + D-myo-inositol-1,4,5-trisphosphate -> 1D-myo-inositol-1,4,5,6-tetrakisphosphate + ADP + H+  (nucleus)
   Genes: IPMK

68. MAR08805, EC 2.7.1.151
   ATP + D-myo-inositol-1,4,5-trisphosphate -> 1D-myo-inositol-1,3,4,5-tetrakisphosphate + ADP + H+  (nucleus)
   Genes: IPMK

69. MAR08807, EC 3.1.3.67
   H2O + phosphatidylinositol-3,4,5-trisphosphate -> phosphatidylinositol-4,5-bisphosphate + Pi  (nucleus)
   Genes: PTEN

70. MAR08816
   ATP + phosphatidylinositol-4,5-bisphosphate -> ADP + H+ + phosphatidylinositol-3,4,5-trisphosphate  (nucleus)
   Genes: PIK3CB or PIK3CG or PIK3CA or PIK3CD

71. MAR08808
   H2O + phosphatidylinositol-3,4,5-trisphosphate -> 1-phosphatidyl-1D-myo-inositol-3,4-bisphosphate + Pi  (nucleus)
   Genes: INPPL1 or INPP5D

72. MAR08809
   1-phosphatidyl-1D-myo-inositol-3,4-bisphosphate + H2O -> 1-phosphatidyl-1D-myo-inositol-4-phosphate + Pi  (nucleus)
   Genes: MTM1

73. MAR08819
   1-phosphatidyl-1D-myo-inositol-4-phosphate + ATP -> 1-phosphatidyl-1D-myo-inositol-3,4-bisphosphate + ADP + H+  (nucleus)
   Genes: (PIK3C2A and PIK3C2B) or PIK3C2G

74. MAR08810
   1-phosphatidyl-1D-myo-inositol-3,4-bisphosphate + H2O -> 1-phosphatidyl-1D-myo-inositol-3-phosphate + Pi  (nucleus)
   Genes: INPP4A or INPP4B

75. MAR08812
   1-phosphatidyl-1D-myo-inositol-3-phosphate + H2O -> PI pool + Pi  (nucleus)
   Genes: MTM1

76. MAR08829
   ATP + PI pool -> 1-phosphatidyl-1D-myo-inositol-3-phosphate + ADP + H+  (nucleus)
   Genes: PIK3C3 Closed in the default model.

77. MAR08814
   1-phosphatidyl-1D-myo-inositol-3-phosphate + ATP -> 1-phosphatidyl-1D-myo-inositol-3,4-bisphosphate + ADP + H+  (nucleus)
   Genes: PIP5K1B or PIP5K1A or PIP5KL1 or PIP5K1C Closed in the default model.

78. MAR08811
   1-phosphatidyl-1D-myo-inositol-3,4-bisphosphate + ATP -> ADP + H+ + phosphatidylinositol-3,4,5-trisphosphate  (nucleus)
   Genes: PIP5K1B or PIP5K1A or PIP5KL1 or PIP5K1C Closed in the default model.

79. MAR08830
   ATP + PI pool -> 1-phosphatidyl-1D-myo-inositol-4-phosphate + ADP + H+  (nucleus)
   Genes: PI4K2B or PI4KB or PI4K2A or PI4KA

80. MAR08820
   1-phosphatidyl-1D-myo-inositol-4-phosphate + H2O -> PI pool + Pi  (nucleus) Closed in the default model.

81. MAR08831
   ATP + PI pool -> 1-phosphatidyl-1D-myo-inositol-5-phosphate + ADP + H+  (nucleus)
   Genes: PIP5K1B or PIP5K1A or PIP5KL1 or PIP5K1C

82. MAR08826
   1-phosphatidyl-1D-myo-inositol-5-phosphate + ATP -> ADP + H+ + phosphatidylinositol-4,5-bisphosphate  (nucleus)
   Genes: PIP4K2A or PIP4K2C or PIP4K2B Closed in the default model.

83. MAR08817
   H2O + phosphatidylinositol-4,5-bisphosphate -> 1-phosphatidyl-1D-myo-inositol-4-phosphate + Pi  (nucleus)
   Genes: SYNJ2 or OCRL or INPP5E or SYNJ1 or INPP5B Closed in the default model.

84. MAR08821
   1-phosphatidyl-1D-myo-inositol-4-phosphate + ATP -> ADP + H+ + phosphatidylinositol-4,5-bisphosphate  (nucleus)
   Genes: PIP5K1B or PIP5K1A or PIP5KL1 or PIP5K1C Closed in the default model.

85. MAR08818, EC 3.1.4.11
   H2O + phosphatidylinositol-4,5-bisphosphate -> D-myo-inositol-1,4,5-trisphosphate + H+ + 1,2-diacylglycerol-LD-PI pool  (nucleus)
   Genes: PLCB4 or PLCD4 or PLCG1 or PLCB2 or PLCE1 or PLCZ1 or PLCB3 or PLCD3 or PLCB1 or PLCD1 or PLCG2

86. MAR08823, EC 3.1.4.11
   1-phosphatidyl-1D-myo-inositol-4-phosphate + H2O -> 1D-myo-inositol-1,4-bisphosphate + H+ + 1,2-diacylglycerol-LD-PI pool  (nucleus)
   Genes: PLCB1 Closed in the default model.

87. MAR08833, EC 3.1.4.11
   H2O + PI pool -> H+ + inositol-1-phosphate + 1,2-diacylglycerol-LD-PI pool  (nucleus)
   Genes: PLCB1 Closed in the default model.

Genes: PLCB4, PLCH1, PLCD4, PLCL1, PLCG1, PLCB2, PLCE1, PLCZ1, PLCH2, PLCB3, PLCL2, PLCD3, PLCB1, PLCD1, PLCG2, PLCXD2, ISYNA1, MIOX, BPNT2, IMPA1, IMPA2, PIK3C3, MTMR12, MTM1, PIKFYVE, MTMR7, PHPT1, MTMR1, MTMR2, MTMR8, TNS2, NT5DC3, FIG4, PLPPR5, NT5C, SGPP1, CTDSPL2, PTPRQ, MTMR6, DUSP11, PTPDC1, PLPP7, SGPP2, MTMR14, INPPL1, PMPCA, INPP5F, ASB12, NT5M, PLPP6, SACM1L, MDP1, PI4K2B, PI4KB, PI4K2A, PI4KA, PIK3C2A, PIK3C2B, PIK3C2G, PIK3R5, INPP4A, INPP4B, TPTE2, PTEN, PIP5K1B, PIP5K1A, PIP5KL1, PIP5K1C, SYNJ2, OCRL, INPP5E, SYNJ1, INPP5B, PIP4P2, PIP4P1, PIP4K2A, PIP4K2C, PIP4K2B, PIK3CA, PIK3R1, PIK3CB, PIK3R2, PIK3CG, PIK3R3, HCST, PIK3CD, PIK3R6, INPP5A, INPP5K, INPP5J, INPP1, ITPKC, ITPKA, ITPKB, MINPP1, INPP5D, ITPK1, IPMK, IPPK, IP6K2, PPIP5K2, IP6K3, PPIP5K1, IP6K1, NUDT10, NUDT4, NUDT11, NUDT3